One subsystem of bigg_universe (cdanielmachado/carveme), a genome-scale metabolic model of an organism or community that the file does not name: 6 reactions.
The model file names no subsystems; reactions are grouped by the subsystem or pathway that their identifiers have in BiGG, VMH, KEGG or MetaCyc, so a group may be only a fragment of its pathway.

1. Homoserine dehydrogenase, EC 1.1.1.3
   L-Aspartate 4-semialdehyde + H+ + NADH <=> L-Homoserine + NAD+  (mitochondria)

2. 3 phosphoglycerate oxidoreducatase; NAD dependent
   3-Phospho-D-glycerate + NAD+ <=> 3-Phosphohydroxypyruvate + H+ + NADH  (mitochondria)

3. Phosphoserine aminotransferase, EC 2.6.1.52
   3-Phosphohydroxypyruvate + L-Glutamate <=> 2-Oxoglutarate + O-Phospho-L-serine  (mitochondria)

4. Phosphoserine phosphatase, EC 3.1.3.3
   H2O + O-Phospho-L-serine <=> Phosphate + L-Serine  (mitochondria)

5. L-serine deaminase
   L-Serine <=> Ammonium + Pyruvate  (mitochondria)

6. Threonine aldolase, EC 4.1.2.48, 4.1.2.5
   Acetaldehyde + Glycine <=> L-Threonine  (mitochondria)

Subsystem: Amino acid metabolism: Glycine, Serine and Threonine metabolism